iJL197 (jclachance/iJL208): Membrane Lipid Metabolism
Organism: an organism or community that the file does not name
14 reactions and 12 genes.

1. [acyl-carrier-protein] phosphodiesterase, EC 3.1.4.14
   acyl carrier protein + H2O -> apoprotein + H+ + Pantetheine 4'-phosphate  (cytosol)
   Genes: acpD [Mfl052]

2. Phosphatidate cytidylyltransferase (C18:0,C18:0)
   CTP + H+ + 1,2-dioctadecanoyl-sn-glycerol 3-phosphate/Phosphatidic acid -> CDPdiacylglycerol + Diphosphate  (cytosol)
   Genes: cdsA [Mfl286]

3. CDP-diacylglycerol: myo-inositol 3-phosphatidyltransferase
   CDPdiacylglycerol + Myo-Inositol <-> CMP + 2 H+ + 1-Phosphatidyl-D-myo-inositol  (cytosol)

4. Phosphatidylinositol kinase (Lumped Mesoplama florum)
   3 ATP + 1-Phosphatidyl-D-myo-inositol -> 3 ADP + 3 H+ + Phosphatidylinositol 3,4,5-triphosphate  (cytosol)
   Genes: Mfl616

5. Lysophospholipase (Mesoplama florum)
   H2O + Phosphatidylinositol 3,4,5-triphosphate -> H+ + LysoPhosphatidylinositol 3,4,5-triphosphate + Octadecanoate (n-C18:0)  (cytosol)
   Genes: Mfl099 or Mfl315 or Mfl325 or Mfl474

6. Acyl-[acyl-carrier-protein] synthetase (n-C18:0), EC 6.2.1.20
   acyl carrier protein + ATP + Octadecanoate (n-C18:0) <-> AMP + Octadecanoyl-ACP (n-C18:0ACP) + Diphosphate  (cytosol)
   Genes: Mfl607

7. Cardiolipin Synthase
   CDPdiacylglycerol + Phosphatidylglycerol -> Cardiolipin + CMP + H+  (cytosol)
   Genes: Mfl626

8. Phosphatidylglycerol synthase
   CDPdiacylglycerol + Glycerol 3-phosphate -> CMP + H+ + Phosphatidylglycerophosphate  (cytosol)
   Genes: pgsA [Mfl663]

9. Phosphatidylglycerol phosphate phosphatase
   H2O + Phosphatidylglycerophosphate -> Phosphatidylglycerol + Phosphate  (cytosol)
   Genes: Mfl465

10. Ceramide transport
   N-acylsphingosine/Ceramide [cytosol] <-> N-acylsphingosine/Ceramide [extracellular space]

11. Choline kinase, EC 2.7.1.32
   ATP + Choline <-> ADP + Choline phosphate + H+  (cytosol)
   Genes: Mfl376

12. Choline phosphate cytididyltransferase, EC 2.7.7.15
   Choline phosphate + CTP + H+ <-> CDPcholine + Diphosphate  (cytosol)

13. Diacylglycerol cholinephosphotransferase
   1,2-Diacyl-sn-glycerol + CDPcholine <-> CMP + H+ + Phosphatidylcholine  (cytosol)

14. Sphingomyelin synthase
   N-acylsphingosine/Ceramide + Phosphatidylcholine <-> 1,2-Diacyl-sn-glycerol + Sphingomyelin betaine  (cytosol)